One subsystem of 837.83 (emmamglass/PATHGENN), a genome-scale metabolic model of Porphyromonas gingivalis: 16 reactions and 18 genes.
The model file names no subsystems; reactions are grouped by the subsystem or pathway that their identifiers have in BiGG, VMH, KEGG or MetaCyc, so a group may be only a fragment of its pathway.
Identifiers like pgi:PG_0629 are KEGG genes, often of other species, which seem to stand in for this genome's matching genes.

1. Rxnbwi-19.X, EC 2.7.1.23
   ATP + NAD <-> NADP + ADP + H+  (cytosol)
   Genes: pgi:PG_0629

2. Nad(P)(+) Transhydrogenase (B-Specific), EC 1.6.1.1, 1.6.1.2, 1.6.1.3
   NAD + NADPH <-> NADH + NADP  (cytosol)
   Genes: pgi:PG_1332 or pgn:PGN_1121 or pgn:PGN_1120

3. NAD diphosphatase, EC 3.6.1.22, 3.6.1.9
   H2O + NAD -> Nicotinamide ribonucleotide + AMP + 2 H+  (cytosol)
   Genes: pbt:ING2E5B_0323

4. Nicotinamide ribonucleotide phosphohydrolase, EC 3.1.3.5
   H2O + Nicotinamide ribonucleotide <-> Phosphate + N-Ribosylnicotinamide  (cytosol)
   Genes: csh:Closa_3590 or acra:BSY15_3570 or pgi:PG_2163 or bxy:BXY_10430

5. N-Ribosylnicotinamide:orthophosphate ribosyltransferase, EC 2.4.2.1
   N-Ribosylnicotinamide + Phosphate <-> Nicotinamide + H+ + Ribose 1-phosphate  (cytosol)
   Genes: pgi:PG_0558

6. Nicotinamidase, EC 3.5.1.19, 3.5.1.4
   H2O + Nicotinamide <-> NH3 + Niacin  (cytosol)
   Genes: pgi:PG_0678

7. Nicotinate Phosphoribosyltransferase, EC 2.4.2.11
   PPi + Nicotinate ribonucleotide <-> PRPP + Niacin  (cytosol)
   Genes: pgi:PG_0057

8. Nicotinate D-ribonucleoside:orthophosphate ribosyltransferase, EC 2.4.2.1
   Nicotinate D-ribonucleoside + Phosphate <-> H+ + Niacin + Ribose 1-phosphate  (cytosol)
   Genes: pgi:PG_0558

9. Atp:Nicotinamide-Nucleotide Adenylyltransferase, Nucleus, EC 2.7.7.1, 2.7.7.18
   ATP + Nicotinamide ribonucleotide <-> NAD + PPi  (cytosol)
   Genes: pgi:PG_0058

10. Nicotinamide-D-ribonucleotide amidohydrolase, EC 3.5.1.42
   H2O + Nicotinamide ribonucleotide <-> NH3 + Nicotinate ribonucleotide  (cytosol)
   Genes: pgi:PG_1725

11. Deamino-NAD+ nucleotidohydrolase, EC 3.6.1.22, 3.6.1.9
   H2O + Deamido-NAD <-> AMP + 2 H+ + Nicotinate ribonucleotide  (cytosol)
   Genes: pbt:ING2E5B_0323

12. Nicotinate D-ribonucleotide phosphohydrolase, EC 3.1.3.5
   H2O + Nicotinate ribonucleotide -> Phosphate + Nicotinate D-ribonucleoside  (cytosol)
   Genes: csh:Closa_3590 or acra:BSY15_3570 or pgi:PG_2163 or bxy:BXY_10430

13. Atp:Nicotinamide-Nucleotide Adenylyltransferase, Nucleus, EC 2.7.7.1, 2.7.7.18
   ATP + Nicotinate ribonucleotide -> PPi + Deamido-NAD  (cytosol)
   Genes: pgi:PG_0058

14. Nad(+) Synthase (Glutamine-Hydrolysing), EC 6.3.5.1
   Deamido-NAD + H2O + ATP + L-Glutamine -> NAD + PPi + AMP + L-Glutamate + 2 H+  (cytosol)
   Genes: pgi:PG_0531

15. L-Aspartate Oxidase, EC 1.4.3.16
   O2 + L-Aspartate -> H2O2 + Iminoaspartate  (cytosol)
   Genes: pgi:PG_1576

16. Quinolinate Synthase, EC 2.5.1.72
   Iminoaspartate + Glycerone-phosphate -> Quinolinate + 2 H2O + Phosphate + H+  (cytosol)
   Genes: pgi:PG_1578 or saga:M5M_19155

Subsystem: Nicotinate and nicotinamide metabolism